AGORA2 Staphylococcus aureus A9781: Naphthalene degradation
Organism: Staphylococcus aureus A9781
3 reactions and 1 gene.

reaction | equation | compartment | EC | gene rule | PMID
HSNOOX: salicylate,NADH:oxygen oxidoreductase | 4-Hydroxymethylsalicylate + 2 H+ + NADH + O2 -> 4-Hydroxymethylcatechol + CO2 + H2O + NAD+ | cytosol | 1.14.13.1 | SAOG_RS12065 | -
MCREAOOX: salicylate,NADH:oxygen oxidoreductase | 2 H+ + m-Cresotic acid + NADH + O2 -> 4-Methylcatechol + CO2 + H2O + NAD+ | cytosol | 1.14.13.1 | SAOG_RS12065 | -
SNOOX: salicylate,NADH:oxygen oxidoreductase | 3-Methylsalicylate + 2 H+ + NADH + O2 -> 3-Methylcatechol + CO2 + H2O + NAD+ | cytosol | 1.14.13.1 | SAOG_RS12065 | -